Path2Models BMID000000141243: Isoquinoline alkaloid biosynthesis
Organism: Pseudomonas aeruginosa (strain LESB58)
3 reactions and 7 genes.
The model assigns no subsystems; reactions are grouped by the KEGG pathway of their KEGG reaction, so a group may be only a fragment of its pathway. Arrows are two-way because the pipeline did not curate directions.

1. 4-(2-Aminoethyl)-1,2-benzenediol:oxygen oxidoreductase(deaminating)(flavin-containing) (MNXR222_i), EC 1.4.3.21, 1.4.3.4, 1.4.3.6, 1.4.9.2
   H2O + dopamine + dioxygen <=> 3,4-dihydroxyphenylacetaldehyde + NH4(+) + hydrogen peroxide  (intracellular)
   Genes: PLES_04191 or MetaCyc_GHJW_420_MONOMER
   KEGG R04300

2. L-Tyrosine:oxygen oxidoreductase (deaminating) (MNXR14134_i), EC 1.4.3.2
   H(+) + H2O + dioxygen + L-tyrosine zwitterion <=> H(+) + NH4(+) + 3-(4-hydroxyphenyl)pyruvate + hydrogen peroxide  (intracellular)
   Genes: PLES_19031 or PLES_19201 or PLES_27631 or PLES_44461 or PLES_48261
   KEGG R00729

3. L-tyrosine:2-oxoglutarate aminotransferase (MNXR32524_i), EC 2.6.1.1, 2.6.1.5, 2.6.1.57, 2.6.1.9
   2-oxoglutarate + L-tyrosine zwitterion <=> 3-(4-hydroxyphenyl)pyruvate + L-glutamate  (intracellular)
   Genes: PLES_19031 or PLES_27631 or PLES_48261 or PLES_19201 or PLES_44461
   KEGG R00734